Valine, leucine and isoleucine degradation in Eucalyptus grandis
Subsystem of Eucalyptus_grandis_SEED_model (dengxiao01/model_contorl), a genome-scale metabolic model of Eucalyptus grandis. It holds 9 reactions and 3 genes.
The model file names no subsystems; reactions are grouped by the subsystem or pathway that their identifiers have in BiGG, VMH, KEGG or MetaCyc, so a group may be only a fragment of its pathway.

reaction | equation | compartment | EC | gene rule | PMID
rxn19240_c0: Isoleucine transaminase | 2-Oxoglutarate + L-Isoleucine <=> L-Glutamate + 3MOP | cytosol_0 | 2.6.1.42 | Eucgr.I02510.1 or Eucgr.F00105.1 or Eucgr.I00664.1 | -
rxn19241_c0: branched chain amino acid transaminase | 2-Oxoglutarate + L-Leucine <=> L-Glutamate + 4MOP | cytosol_0 | 2.6.1.42, 2.6.1.6, 2.6.1.67 | Eucgr.I02510.1 or Eucgr.F00105.1 or Eucgr.I00664.1 | -
rxn19242_c0: Valine transaminase | 2-Oxoglutarate + L-Valine <=> L-Glutamate + 3-Methyl-2-oxobutanoate | cytosol_0 | 2.6.1.42, 2.6.1.6 | Eucgr.I02510.1 or Eucgr.F00105.1 or Eucgr.I00664.1 | -
rxn19240_d0: Isoleucine transaminase d0 | 2-Oxoglutarate + L-Isoleucine <=> L-Glutamate + 3MOP | stroma_0 | 2.6.1.42 | Eucgr.I02510.1 or Eucgr.F00105.1 or Eucgr.I00664.1 | -
rxn19241_d0: branched chain amino acid transaminase d0 | 2-Oxoglutarate + L-Leucine <=> L-Glutamate + 4MOP | stroma_0 | 2.6.1.42, 2.6.1.6, 2.6.1.67 | Eucgr.I02510.1 or Eucgr.F00105.1 or Eucgr.I00664.1 | -
rxn19242_d0: Valine transaminase d0 | 2-Oxoglutarate + L-Valine <=> L-Glutamate + 3-Methyl-2-oxobutanoate | stroma_0 | 2.6.1.42, 2.6.1.6 | Eucgr.I02510.1 or Eucgr.F00105.1 or Eucgr.I00664.1 | -
rxn19240_m0: Isoleucine transaminase m0 | 2-Oxoglutarate + L-Isoleucine <=> L-Glutamate + 3MOP | mitochondria_0 | 2.6.1.42 | Eucgr.I02510.1 or Eucgr.F00105.1 or Eucgr.I00664.1 | -
rxn19241_m0: branched chain amino acid transaminase m0 | 2-Oxoglutarate + L-Leucine <=> L-Glutamate + 4MOP | mitochondria_0 | 2.6.1.42, 2.6.1.6, 2.6.1.67 | Eucgr.I02510.1 or Eucgr.F00105.1 or Eucgr.I00664.1 | -
rxn19242_m0: Valine transaminase m0 | 2-Oxoglutarate + L-Valine <=> L-Glutamate + 3-Methyl-2-oxobutanoate | mitochondria_0 | 2.6.1.42, 2.6.1.6 | Eucgr.I02510.1 or Eucgr.F00105.1 or Eucgr.I00664.1 | -

Genes: Eucgr.I02510.1, Eucgr.F00105.1, Eucgr.I00664.1